AGORA2 Streptococcus pyogenes SSI 1: Inositol phosphate metabolism
Organism: Streptococcus pyogenes SSI 1
3 reactions and 1 gene.

reaction | equation | compartment | EC | gene rule | PMID
MI1PP: Myo-Inositol 1-Phosphatase | H2O + 1D-myo-inositol 1-phosphate(2-) => myo-inositol + phosphate | cytosol | 3.1.3.25 | SPS_RS05650 | -
MI3PP: Myo-Inositol 3-Phosphatase | H2O + 1D-myo-inositol 3-phosphate(2-) => myo-inositol + phosphate | cytosol | 3.1.3.25 | SPS_RS05650 | -
MI4PP: Myo-Inositol 4-Phosphatase | H2O + 1D-myo-inositol 4-phosphate(2-) => myo-inositol + phosphate | cytosol | 3.1.3.25 | SPS_RS05650 | -